Transport, Outer Membrane in an organism or community that the file does not name
Subsystem of SRR9220656.asm1 (Gibbons-Lab/2021_microbiome_course_data), a genome-scale metabolic model of an organism or community that the file does not name. It holds 87 reactions and 28 genes.
The model file names no subsystems; reactions are grouped by the subsystem or pathway that their identifiers have in BiGG, VMH, KEGG or MetaCyc, so a group may be only a fragment of its pathway.

1. 1,4-alpha-D-glucan transport via diffusion (extracellular to periplasm) irreversible, EC 2.4.1.161
   1,4-alpha-D-glucan [extracellular space] -> 1,4-alpha-D-glucan [periplasm]
   Genes: k141_0_163

2. 2 5 diketo D gluconate transport via diffusion  extracellular to periplasm
   2,5-diketo-D-gluconate [extracellular space] <-> 2,5-diketo-D-gluconate [periplasm]

3. 3-methylbutanoic acid transport via diffusion (extracellular to periplasm)
   3-Methylbutanoic acid [extracellular space] <-> 3-Methylbutanoic acid [periplasm]

4. 3OXOADPt LPAREN ex RPAREN
   3-Oxoadipate [extracellular space] <-> 3-Oxoadipate [periplasm]

5. P-aminobenzoyl glutamate transport via diffusion (extracellular to periplasm)
   4-aminobenzoyl-glutamate [extracellular space] <-> 4-aminobenzoyl-glutamate [periplasm]
   Genes: k141_116_36 or k141_161_69 or k141_194_131 or k141_28_86

6. 6 acetylthiohexanoic acid transport via diffusion  extracellular to periplasm
   6 acetylthiohexanoic acid [extracellular space] -> 6 acetylthiohexanoic acid [periplasm]

7. N-acetylneuraminate transport via diffusion (extracellular to periplasm)
   N-Acetylneuraminate [extracellular space] <-> N-Acetylneuraminate [periplasm]
   Genes: k141_116_36 or k141_194_131 or k141_53_79

8. Adenosine transport via diffusion (extracellular to periplasm)
   Adenosine [extracellular space] <-> Adenosine [periplasm]
   Genes: k141_199_83

9. Ai2 transport, outer membrane
   (2R,4S)-2-methyl-2,3,3,4-tetrahydroxytetrahydrofuran [extracellular space] <-> (2R,4S)-2-methyl-2,3,3,4-tetrahydroxytetrahydrofuran [periplasm]
   Genes: k141_116_36 or k141_161_69 or k141_194_131 or k141_28_86

10. L Alaninylhistidine transport via diffusion  extracellular to periplasm
   L alaninylhistidine [extracellular space] <-> L alaninylhistidine [periplasm]

11. L Alaninylleucine transport via diffusion  extracellular to periplasm
   L alaninylleucine [extracellular space] <-> L alaninylleucine [periplasm]

12. L Alaninylthreonine transport via diffusion  extracellular to periplasm
   L alaninylthreonine [extracellular space] <-> L alaninylthreonine [periplasm]

13. L Alaninyltryptophan transport via diffusion  extracellular to periplasm
   L alaninyltryptophan [extracellular space] <-> L alaninyltryptophan [periplasm]

14. Ampicilin transport  extracellular
   Ampicillin [extracellular space] <-> Ampicillin [periplasm]

15. Arsenate transporter (extracellular to periplasm)
   Arsenate [extracellular space] <-> Arsenate [periplasm]

16. Benzoate transport via diffusion (extracellular to periplasm)
   Benzoate [extracellular space] <-> Benzoate [periplasm]

17. L Carnosine transport via diffusion  extracellular to periplasm
   L-Carnosine [extracellular space] <-> L-Carnosine [periplasm]

18. Chloramphenicol transport via TolC system
   Chloramphenicol [periplasm] + H+ [periplasm] -> Chloramphenicol [extracellular space] + H+ [cytosol]
   Genes: (k141_120_39 and k141_198_28 and k141_199_31) or (k141_195_12 and k141_199_31 and k141_199_32) or (k141_198_176 and k141_198_177 and k141_198_178) or (k141_198_28 and k141_199_31 and k141_199_32)

19. Co transport via diffusion (extracellular to periplasm)
   Carbon monoxide [extracellular space] <-> Carbon monoxide [periplasm]
   Genes: none (spontaneous)

20. Coprogen transport via ton system (extracellular)
   Coprogen [extracellular space] + H+ [periplasm] -> Coprogen [periplasm] + H+ [cytosol]
   Genes: (k141_198_1 and k141_198_2 and k141_21_7) or (k141_198_1 and k141_198_2 and k141_21_7 and k141_65_7)

21. Creatine transport via diffusion  extracellular to periplasm
   Creatine cytosol [extracellular space] <-> Creatine cytosol [periplasm]

22. Cupper transport via ton system  extracellular
   Copper [extracellular space] + H+ [periplasm] -> Copper [periplasm] + H+ [cytosol]
   Genes: k141_198_1 and k141_198_2

23. Deoxyadenosine transport via diffusion (extracellular to periplasm)
   Deoxyadenosine [extracellular space] <-> Deoxyadenosine [periplasm]
   Genes: k141_199_83

24. Deoxycytidine transport via diffusion (extracellular to periplasm)
   Deoxycytidine [extracellular space] <-> Deoxycytidine [periplasm]
   Genes: k141_199_83

25. Fatty acid (dodecanoate) transport via facilitated irreversible diffusion (extracellular to periplasm)
   Dodecanoate (n-C12:0) [extracellular space] -> Dodecanoate (n-C12:0) [periplasm]
   Genes: k141_120_132

26. D ornithine transport via diffusion  extracellular to periplasm
   D-Ornithine [extracellular space] <-> D-Ornithine [periplasm]

27. Doxorubicin transport via TolC system
   Doxorubicin [periplasm] + H+ [periplasm] -> Doxorubicin [extracellular space] + H+ [cytosol]
   Genes: (k141_120_39 and k141_198_28 and k141_199_31) or (k141_198_28 and k141_199_31 and k141_199_32)

28. Deoxyuridine transport via diffusion (extracellular to periplasm)
   Deoxyuridine [extracellular space] <-> Deoxyuridine [periplasm]
   Genes: k141_199_83

29. D valine transport via diffusion  extracellular to periplasm
   D Valine [extracellular space] <-> D Valine [periplasm]

30. FAD transport, outer membrane
   Flavin adenine dinucleotide oxidized [periplasm] <-> Flavin adenine dinucleotide oxidized [extracellular space]
   Genes: k141_116_36 or k141_161_69 or k141_194_131 or k141_28_86

31. Ferric-dicitrate transport via ton system (extracellular)
   Fe(III)dicitrate [extracellular space] + H+ [periplasm] -> Fe(III)dicitrate [periplasm] + H+ [cytosol]
   Genes: (k141_131_9 and k141_198_1 and k141_198_2) or (k141_131_9 and k141_198_1 and k141_198_2 and k141_21_7) or (k141_198_1 and k141_198_2 and k141_21_7 and k141_73_136)

32. Ferric 2,3-dihydroxybenzoylserine transport via ton system (extracellular)
   Ferric 2,3-dihydroxybenzoylserine [extracellular space] + H+ [periplasm] -> Ferric 2,3-dihydroxybenzoylserine [periplasm] + H+ [cytosol]
   Genes: (k141_198_1 and k141_198_2 and k141_21_7) or (k141_115_1 and k141_198_1 and k141_198_2 and k141_21_7) or (k141_116_96 and k141_198_1 and k141_198_2 and k141_21_7) or (k141_194_1 and k141_198_1 and k141_198_2 and k141_21_7)

33. Fe(III)hydroxamine transport via ton system (extracellular)
   Fe(III)hydroxamate [extracellular space] + H+ [periplasm] -> Fe(III)hydroxamate [periplasm] + H+ [cytosol]
   Genes: (k141_198_1 and k141_198_2 and k141_21_7) or (k141_196_174 and k141_198_1 and k141_198_2 and k141_21_7)

34. Fe-enterobactin transport via ton system (extracellular)
   Fe-enterobactin [extracellular space] + H+ [periplasm] -> Fe-enterobactin [periplasm] + H+ [cytosol]
   Genes: (k141_115_206 and k141_198_1 and k141_198_2) or (k141_198_1 and k141_198_2 and k141_21_7) or (k141_115_206 and k141_198_1 and k141_198_2 and k141_21_7)

35. Ferroxamine transport via ton system (extracellular)
   Generic ferrioxamine-Fe-III [extracellular space] + H+ [periplasm] -> Generic ferrioxamine-Fe-III [periplasm] + H+ [cytosol]
   Genes: (k141_196_174 and k141_198_1 and k141_198_2) or (k141_198_1 and k141_198_2 and k141_21_7) or (k141_196_174 and k141_198_1 and k141_198_2 and k141_21_7)

36. FMN transport, outer membrane
   FMN C17H19N4O9P [periplasm] <-> FMN C17H19N4O9P [extracellular space]
   Genes: k141_116_36 or k141_161_69 or k141_194_131 or k141_28_86

37. Fusidic acid transport via TolC system
   Fusidic acid [periplasm] + H+ [periplasm] -> Fusidic acid [extracellular space] + H+ [cytosol]
   Genes: (k141_120_39 and k141_198_28 and k141_199_31) or (k141_198_28 and k141_199_31 and k141_199_32)

38. L Glycinylglutamine transport via diffusion  extracellular to periplasm
   L glycinylglutamine [extracellular space] <-> L glycinylglutamine [periplasm]

39. L Histidinylglycine transport via diffusion  extracellular to periplasm
   L glycinylglutamate [extracellular space] <-> L glycinylglutamate [periplasm]

40. L Glycinylglycine transport via diffusion  extracellular to periplasm
   Glycylglycine [extracellular space] <-> Glycylglycine [periplasm]

41. L Glycinylmethionine transport via diffusion  extracellular to periplasm
   L Glycinylmethionine [extracellular space] <-> L Glycinylmethionine [periplasm]

42. L GlyPhe transport via diffusion  extracellular to periplasm
   Glycylphenylalanine [extracellular space] <-> Glycylphenylalanine [periplasm]

43. L Glycinylserine transport via diffusion  extracellular to periplasm
   L glycinylserine [extracellular space] <-> L glycinylserine [periplasm]

44. Guanine transport via diffusion (extracellular to periplasm)
   Guanine [extracellular space] <-> Guanine [periplasm]
   Genes: k141_199_83

45. S 3 Hydroxyacetylthio acid transport diffusion C40  extracellularperiplasm
   3 Hydroxy 4 acetylthiobutanoic acid [periplasm] <-> 3 Hydroxy 4 acetylthiobutanoic acid [extracellular space]

46. Hexadecanoate transport via facilitated irreversible diffusion (extracellular to periplasm)
   Hexadecanoate (n-C16:0) [extracellular space] -> Hexadecanoate (n-C16:0) [periplasm]
   Genes: k141_120_132

47. Hexadecenoate transport via facilitated irreversible diffusion (extracellular to periplasm)
   Hexadecenoate (n-C16:1) [extracellular space] -> Hexadecenoate (n-C16:1) [periplasm]
   Genes: k141_120_132

48. L Histidinylglycine transport via diffusion  extracellular to periplasm
   L histidinylglycine [extracellular space] <-> L histidinylglycine [periplasm]

49. L Histidinylhistidine transport via diffusion  extracellular to periplasm
   L histidinylhistidine [extracellular space] <-> L histidinylhistidine [periplasm]

50. 4-hydroxyphenylacetate transport via diffusion (extracellular to periplasm)
   4-Hydroxyphenylacetate [extracellular space] <-> 4-Hydroxyphenylacetate [periplasm]
   Genes: k141_116_36 or k141_161_69 or k141_194_131 or k141_28_86

51. Heptanoate transport via diffusion  extracellular to periplasm
   Heptanoate [extracellular space] -> Heptanoate [periplasm]

52. Indole 3 acetate transport  exterior
   Indole 3 acetate [periplasm] <-> Indole 3 acetate [extracellular space]

53. Inosine transport via diffusion (extracellular to periplasm)
   Inosine [extracellular space] <-> Inosine [periplasm]
   Genes: k141_199_83

54. Leucylleucine transport via diffusion  extracellular to periplasm
   Leucylleucine [extracellular space] <-> Leucylleucine [periplasm]

55. Linoleic acid  n C182  transport periplasm
   Linoleic acid (all cis C18:2) n-6 [extracellular space] -> Linoleic acid (all cis C18:2) n-6 [periplasm]

56. Maltohexaose transport via diffusion (extracellular to periplasm) irreversible
   Maltohexaose [extracellular space] -> Maltohexaose [periplasm]
   Genes: k141_0_163

57. MaltopentaoseMaltotriose transport via diffusion (extracellular to periplasm) irreversible
   Maltopentaose [extracellular space] -> Maltopentaose [periplasm]
   Genes: k141_0_163

58. Maltotriose transport via diffusion (extracellular to periplasm) irreversible
   Maltotriose [extracellular space] -> Maltotriose [periplasm]
   Genes: k141_0_163

59. MaltotetraoseMaltotriose transport via diffusion (extracellular to periplasm) irreversible
   Maltotetraose [extracellular space] -> Maltotetraose [periplasm]
   Genes: k141_0_163

60. MaltoseMaltotriose transport via diffusion (extracellular to periplasm) irreversible
   Maltose [extracellular space] -> Maltose [periplasm]
   Genes: k141_0_163

61. 1-O-methyl-Beta-D-glucuronate via diffusion (extracellular)
   1-O-methyl-Beta-D-glucuronate [extracellular space] <-> 1-O-methyl-Beta-D-glucuronate [periplasm]
   Genes: k141_116_36 or k141_161_69 or k141_194_131 or k141_28_86

62. Myo-inositol phosphate transport via diffusion (extracellular to periplasm)
   Myo-Inositol hexakisphosphate [extracellular space] -> Myo-Inositol hexakisphosphate [periplasm]

63. M xylene  outer membrane porin transport
   M-Xylene [extracellular space] <-> M-Xylene [periplasm]

64. Nonanoate transport via diffusion  extracellular to periplasm
   Nonanoate [extracellular space] -> Nonanoate [periplasm]

65. Octadecanoate transport via facilitated irreversible diffusion (extracellular to periplasm)
   Octadecanoate (n-C18:0) [extracellular space] -> Octadecanoate (n-C18:0) [periplasm]
   Genes: k141_120_132

66. Octadecenoate (n-C18:1) transport via facilitated irreversible diffusion (extracellular to periplasm)
   Octadecenoate (n-C18:1) [extracellular space] -> Octadecenoate (n-C18:1) [periplasm]
   Genes: k141_120_132

67. Pentasulfonate transport via diffusion  extracellular to periplasm
   Pentanesulfonate [extracellular space] <-> Pentanesulfonate [periplasm]

68. 1  Phenyldecanoic acid transport via diffusion  extracellular to periplasm
   10 Phenyldecanoic acid [extracellular space] -> 10 Phenyldecanoic acid [periplasm]

69. 7 Phenylheptanoic acid transport via diffusion  extracellular to periplasm
   7 Phenylheptanoic acid [extracellular space] -> 7 Phenylheptanoic acid [periplasm]

70. 6 Phenylhexanoic transport via diffusion  extracellular to periplasm
   6 Phenylhexanoic acid [extracellular space] -> 6 Phenylhexanoic acid [periplasm]

71. Heme ton dependend transport system  extracellular to periplasm
   H+ [periplasm] + Protoheme [extracellular space] -> H+ [cytosol] + Protoheme [periplasm]
   Genes: k141_198_1 and k141_198_2 and k141_57_19

72. 9 Phenylnonanoic acid transport via diffusion  extracellular to periplasm
   9 Phenylnonanoic acid [extracellular space] -> 9 Phenylnonanoic acid [periplasm]

73. 8 Phenyloctanoic acid transport via diffusion  extracellular to periplasm
   8 Phenyloctanoic acid [extracellular space] -> 8 Phenyloctanoic acid [periplasm]

74. 5 Phenylvaleric acid transport via diffusion  extracellular to periplasm
   5 phenylvaleric acid [extracellular space] -> 5 phenylvaleric acid [periplasm]

75. Pentanoate transport via diffusion (extracellular to periplasm)
   Pentanoate [extracellular space] <-> Pentanoate [periplasm]

76. 6E  Octadec 6 enoic acid transport via facilitated irreversible diffusion  extracellular to periplasm
   Petroselaidic acid [extracellular space] -> Petroselaidic acid [periplasm]

77. P xylene  outer membrane porin transport
   P-methyltoluene [extracellular space] <-> P-methyltoluene [periplasm]

78. Salmochelin S4 Fe III transport via ton system extracellular
   H+ [periplasm] + Salmochelin-S4-Fe-III [extracellular space] -> H+ [cytosol] + Salmochelin-S4-Fe-III [periplasm]
   Genes: (k141_115_206 and k141_198_1 and k141_198_2 and k141_21_7) or (k141_116_96 and k141_198_1 and k141_198_2 and k141_21_7)

79. Siroheme ton dependend transport system  extracellular to periplasm
   H+ [periplasm] + Siroheme [extracellular space] -> H+ [cytosol] + Siroheme [periplasm]
   Genes: k141_198_1 and k141_198_2 and k141_57_19

80. Trinitrotoluene transport via diffusion  extracellular to periplasm  irreversible
   2 4 6 Trinitrotoluene [extracellular space] -> 2 4 6 Trinitrotoluene [periplasm]

81. Tetradecanoate transport via facilitated irreversible diffusion (extracellular to periplasm)
   Tetradecanoate (n-C14:0) [extracellular space] -> Tetradecanoate (n-C14:0) [periplasm]
   Genes: k141_120_132

82. Tetradecenoate transport via facilitated irreversible diffusion (extracellular to periplasm)
   Tetradecenoate (n-C14:1) [extracellular space] -> Tetradecenoate (n-C14:1) [periplasm]
   Genes: k141_120_132

83. Tetracycline transport via TolC system
   H+ [periplasm] + Tetracycline [periplasm] -> H+ [cytosol] + Tetracycline [extracellular space]
   Genes: (k141_120_39 and k141_198_28 and k141_199_31) or (k141_195_12 and k141_199_31 and k141_199_32) or (k141_198_176 and k141_198_177 and k141_198_178) or (k141_198_28 and k141_199_31 and k141_199_32)

84. Uridine transport via diffusion (extracellular to periplasm)
   Uridine [extracellular space] <-> Uridine [periplasm]
   Genes: k141_199_83

85. Vacenic acid  transport via  extracellular to periplasm
   Vaccenic acid [extracellular space] -> Vaccenic acid [periplasm]

86. Novobiocin transport via diffusion (extracellular to periplasm)
   Novobiocin [extracellular space] <-> Novobiocin [periplasm]
   Genes: none (spontaneous)

87. Novobiocin transport via TolC system
   H+ [periplasm] + Novobiocin [periplasm] -> H+ [cytosol] + Novobiocin [extracellular space]
   Genes: (k141_120_39 and k141_198_28 and k141_199_31) or (k141_198_28 and k141_199_31 and k141_199_32)